# Cardiolipin Biosynthesis CL(8:0/10:0/a-15:0/21:0) (SMP0304492)

Organism: Mus musculus
Category: Metabolite Pathway / Metabolic

## Summary
Cardiolipin (CL) is an important component of the inner mitochondrial membrane where it constitutes about 20% of the total lipid composition. It is essential for the optimal function of numerous enzymes that are involved in mitochondrial energy metabolism (Wikipedia). Cardiolipin biosynthesis occurs mainly in the mitochondria, but there also exists an alternative synthesis route for CDP-diacylglycerol that takes place in the endoplasmic reticulum. This second route may supplement this pathway. All membrane-localized enzymes are coloured dark green in the image. First, dihydroxyacetone phosphate (or glycerone phosphate) from glycolysis is used by the cytosolic enzyme glycerol-3-phosphate dehydrogenase [NAD(+)] to synthesize sn-glycerol 3-phosphate. Second, the mitochondrial outer membrane enzyme glycerol-3-phosphate acyltransferase esterifies an acyl-group to the sn-1 position of sn-glycerol 3-phosphate to form 1-acyl-sn-glycerol 3-phosphate (lysophosphatidic acid or LPA). Third, the enzyme 1-acyl-sn-glycerol-3-phosphate acyltransferase converts LPA into phosphatidic acid (PA or 1,2-diacyl-sn-glycerol 3-phosphate) by esterifying an acyl-group to the sn-2 position of the glycerol backbone. PA is then transferred to the inner mitochondrial membrane to continue cardiolipin synthesis. Fourth, magnesium-dependent phosphatidate cytidylyltransferase catalyzes the conversion of PA into CDP-diacylglycerol. Fifth, CDP-diacylglycerol--glycerol-3-phosphate 3-phosphatidyltransferase synthesizes phosphatidylglycerophosphate (PGP). Sixth, phosphatidylglycerophosphatase and protein-tyrosine phosphatase dephosphorylates PGP to form phosphatidylglycerol (PG). Last, cardiolipin synthase catalyzes the synthesis of cardiolipin by transferring a phosphatidyl group from a second CDP-diacylglycerol to PG. It requires a divalent metal cation cofactor.

## References
PMID 3027100, PMID 3755721, PMID 3015943, PMID 1721057, PMID 16682971, PMID 16141072